Results_151012_glucose_0.25_iMM904_NADcorrected_1127_FTHFLm (tlawrence3/Tasmanian-Devil): Pyruvate metabolism
Organism: Saccharomyces cerevisiae S288C
10 reactions and 12 genes.
The model file names no subsystems; reactions are grouped by the subsystem or pathway that their identifiers have in BiGG, VMH, KEGG or MetaCyc, so a group may be only a fragment of its pathway.

1. Acetyl-CoA synthetase (R_ACS), EC 6.2.1.1
   Acetate + ATP + Coenzyme_A -> Acetyl_CoA + AMP + Diphosphate  (cytosol)
   Genes: ACS2

2. L alanine transaminase  mitochondrial (R_ALATA_Lm), EC 2.6.1.2
   2_Oxoglutarate + L_Alanine <-> L_Glutamate + Pyruvate  (mitochondrion)
   Genes: ALT1

3. Alcohol dehydrogenase  reverse rxn  acetaldehyde   ethanol   mitochondrial (R_ALCD2irm), EC 1.1.1.1, 1.1.1.71
   Acetaldehyde + H + Nicotinamide adenine dinucleotide reduced -> Ethanol + NAD+  (mitochondrion)
   Genes: ADH3

4. Malic enzyme  NAD   mitochondrial (R_ME1m), EC 1.1.1.38, 1.1.1.39
   L_Malate + NAD+ -> CO2 + Nicotinamide adenine dinucleotide reduced + Pyruvate  (mitochondrion)
   Genes: MAE1

5. Malic enzyme  NADP   mitochondrial (R_ME2m), EC 1.1.1.40
   L_Malate + NADP+ -> CO2 + Nicotinamide adenine dinucleotide phosphate reduced + Pyruvate  (mitochondrion)
   Genes: MAE1

6. Pyruvate decarboxylase (R_PYRDC), EC 4.1.1.1
   H + Pyruvate -> Acetaldehyde + CO2  (cytosol)
   Genes: PDC6 or PDC5 or PDC1

7. Alcohol dehydrogenase  reverse rxn  acetaldehyde   ethanol (R_ALCD2ir), EC 1.1.1.1, 1.1.1.71
   Acetaldehyde + H + Nicotinamide adenine dinucleotide reduced -> Ethanol + NAD+  (cytosol)
   Genes: ADH1 or ADH4 or ADH5

8. Alcohol dehydrogenase (ethanol) (R_ALCD2x), EC 1.1.1.1, 1.1.1.71
   Ethanol + NAD+ <-> Acetaldehyde + H + Nicotinamide adenine dinucleotide reduced  (cytosol)
   Genes: SFA1

9. Acetyl CoA synthetase (R_ACSm), EC 6.2.1.1
   Acetate + ATP + Coenzyme_A -> Acetyl_CoA + AMP + Diphosphate  (mitochondrion)
   Genes: ACS1

10. Homocitrate synthase (R_HCITSm)
   Acetyl_CoA + 2_Oxoglutarate + H2O -> Coenzyme_A + H + 2 Hydroxybutane 1 2 4 tricarboxylate  (mitochondrion)

Genes: ACS2, ACS1, ALT1, ADH1, ADH4, ADH5, ADH3, SFA1, MAE1, PDC6, PDC5, PDC1